Glycolysis / Gluconeogenesis in an organism or community that the file does not name
Subsystem of SRR9205693.asm1 (Gibbons-Lab/2021_microbiome_course_data), a genome-scale metabolic model of an organism or community that the file does not name. It holds 29 reactions and 36 genes.
The model file names no subsystems; reactions are grouped by the subsystem or pathway that their identifiers have in BiGG, VMH, KEGG or MetaCyc, so a group may be only a fragment of its pathway.

reaction | equation | compartment | EC | gene rule | PMID
Alcohol dehydrogenase (ethanol, NADP) | Ethanol + Nicotinamide adenine dinucleotide phosphate ⇌ Acetaldehyde + H+ + Nicotinamide adenine dinucleotide phosphate - reduced | cytosol | 1.1.1.1, 1.1.1.184, 1.1.1.2, 1.1.1.21, 1.1.1.71 | k141_26_87 | -
Enolase | D-Glycerate 2-phosphate ⇌ H2O + Phosphoenolpyruvate | cytosol | 4.2.1.11 | k141_61_381 | -
Pyruvate kinase | ADP + H+ + Phosphoenolpyruvate → ATP + Pyruvate | cytosol | 2.7.1.40 | k141_8_8 or k141_9_57 | -
L-lactate dehydrogenase | L-Lactate + Nicotinamide adenine dinucleotide ⇌ H+ + Nicotinamide adenine dinucleotide - reduced + Pyruvate | cytosol | 1.1.1.27 | k141_61_402 | -
Pyruvate dehydrogenase | Coenzyme A + Nicotinamide adenine dinucleotide + Pyruvate → Acetyl-CoA + CO2 + Nicotinamide adenine dinucleotide - reduced | cytosol | 1.2.1.51, 1.2.4.1, 1.8.1.4, 2.3.1.12 | k141_22_129 or k141_39_172 | -
Pyruvate-ferredoxin oxidoreductase | Coenzyme A + 2 Oxidized ferredoxin + Pyruvate → Acetyl-CoA + CO2 + 2 Reduced ferredoxin + H+ | cytosol | 1.2.7.1, 1.2.7.11 | k141_9_28 or (k141_39_154 and k141_39_155 and k141_39_156 and k141_9_28) | -
Phosphoenolpyruvate synthase | ATP + H2O + Pyruvate → AMP + 2 H+ + Phosphoenolpyruvate + Phosphate | cytosol | 2.7.9.2 | k141_50_62 | -
Glucose-1-phosphatase | D-Glucose 1-phosphate + H2O → D-Glucose + Phosphate | cytosol | 3.1.3.10 | k141_63_20 | -
Aldose 1-epimerase (glucose) | D-Glucose (glc__bD_c) ⇌ D-Glucose (glc__D_c) | cytosol | - | k141_42_22 | -
Hexokinase (D-glucose:ATP) | ATP + D-Glucose → ADP + D-Glucose 6-phosphate + H+ | cytosol | 2.7.1.1, 2.7.1.2 | k141_22_3 or k141_61_118 | -
Glucose-6-phosphate phosphatase | D-Glucose 6-phosphate + H2O → D-Glucose + Phosphate | cytosol | 3.1.3.58, 3.1.3.9 | k141_63_20 | -
Glucose-6-phosphate isomerase | D-Glucose 6-phosphate ⇌ D-Fructose 6-phosphate | cytosol | 5.3.1.9 | k141_26_221 | -
Fructose 6-phosphate aldolase | D-Fructose 6-phosphate ⇌ Dihydroxyacetone + Glyceraldehyde 3-phosphate | cytosol | 4.1.2 | k141_48_1 | -
Fructose-bisphosphate aldolase | D-Fructose 1,6-bisphosphate ⇌ Dihydroxyacetone phosphate + Glyceraldehyde 3-phosphate | cytosol | 4.1.2.13 | k141_39_118 or k141_61_293 | -
Triose-phosphate isomerase | Dihydroxyacetone phosphate ⇌ Glyceraldehyde 3-phosphate | cytosol | 5.3.1.1 | k141_47_396 or k141_47_79 | -
Glyceraldehyde-3-phosphate dehydrogenase | Glyceraldehyde 3-phosphate + Nicotinamide adenine dinucleotide + Phosphate ⇌ 3-Phospho-D-glyceroyl phosphate + H+ + Nicotinamide adenine dinucleotide - reduced | cytosol | 1.2.1.12, 1.2.1.59 | k141_5_29 | -
Phosphoglycerate kinase | 3-Phospho-D-glycerate + ATP ⇌ 3-Phospho-D-glyceroyl phosphate + ADP | cytosol | 2.7.2.3 | k141_47_79 | -
Glucose 6 phosphate isomerase | Beta D glucose 6 phosphate ⇌ D-Fructose 6-phosphate | cytosol | 5.3.1.9 | k141_26_221 | -
Phosphofructokinase | ATP + D-Fructose 6-phosphate → ADP + D-Fructose 1,6-bisphosphate + H+ | cytosol | 2.7.1.11 | k141_26_118 or k141_63_144 or (k141_26_118 and k141_63_144) | -
Fructose-bisphosphatase | D-Fructose 1,6-bisphosphate + H2O → D-Fructose 6-phosphate + Phosphate | cytosol | 3.1.3.11 | k141_9_34 | -
Glucose-6-phosphateisomerase,glycosome | Alpha-D-glucose 6 phosphate ⇌ D-Fructose 6-phosphate | cytosol | - | k141_26_221 | -
Phosphofructokinase (ppi-dependent | D-Fructose 1,6-bisphosphate + H+ + Phosphate → D-Fructose 6-phosphate + Diphosphate | cytosol | 2.7.1.90 | k141_63_144 | -
Glucose-1-phosphatase | D-Glucose 1-phosphate + H2O → D-Glucose + Phosphate | periplasm | 3.1.3.10 | k141_66_44 | -
Glycine-cleavage complex | Dihydrolipolprotein H2S2X + Nicotinamide adenine dinucleotide → H+ + Lipoylprotein S2X + Nicotinamide adenine dinucleotide - reduced | cytosol | 1.8.1.4 | k141_22_129 or k141_39_172 or (k141_22_129 and k141_39_172) or (k141_39_172 and k141_61_342 and k141_61_403) | -
Phosphoenolpyruvate carboxykinase (GTP) | GTP + Oxaloacetate → CO2 + GDP + Phosphoenolpyruvate | cytosol | 4.1.1.32 | k141_61_154 | -
Phosphoglucomutase | D-Glucose 1-phosphate ⇌ Alpha-D-glucose 6 phosphate | cytosol | 5.4.2.2, 5.4.2.5 | k141_39_188 | -
Phosphoglycerate mutase | D-Glycerate 2-phosphate ⇌ 3-Phospho-D-glycerate | cytosol | 5.4.2.1, 5.4.2.11, 5.4.2.12 | k141_39_116 or k141_63_61 | -
1,4-alpha-glucan branching enzyme (glycogen -> bglycogen) | Glycogen C6H10O5 → Branching glycogen | cytosol | 2.4.1.18 | k141_22_154 or k141_63_246 | -
Glycogen debranching enzyme (bglycogen -> glycogen) | Branching glycogen → Glycogen C6H10O5 | cytosol | 2.4.1.18 | k141_47_424 | -

Genes: k141_26_87, k141_61_381, k141_48_1, k141_39_118, k141_61_293, k141_9_34, k141_63_20, k141_66_44, k141_26_221, k141_42_22, k141_5_29, k141_22_129, k141_39_172, k141_61_342, k141_61_403, k141_22_154, k141_63_246, k141_47_424, k141_22_3, k141_61_118, k141_61_402, k141_61_154, k141_26_118, k141_63_144, k141_39_188, k141_47_79, k141_39_116, k141_63_61, k141_9_28, k141_39_154, k141_39_155, k141_39_156, k141_50_62, k141_8_8, k141_9_57, k141_47_396